Pathway: Valine, leucine and isoleucine degradation - Candidatus Endolissoclinum faulkneri L5
KEGG pathway efk00280
Organism: Candidatus Endolissoclinum faulkneri L5 (Prokaryotes > Bacteria > Alphaproteobacteria > Endolissoclinum)
Genes are placed on KEGG's reference pathway by orthology. The organism may not use every step.
Class: Metabolism > Amino acid metabolism

[Reactions]
- Enzyme N6-(dihydrolipoyl)lysine => Enzyme N6-(lipoyl)lysine. Enzyme N6-(dihydrolipoyl)lysine + NAD+ <=> Enzyme N6-(lipoyl)lysine + NADH + H+ (R07618, EC 1.8.1.4). Catalysed by dihydrolipoyl dehydrogenase: lpdA (P856_407), lpdA (P856_782).
- (S)-Methylmalonate semialdehyde => Methylmalonate. (S)-Methylmalonate semialdehyde + NAD+ + H2O <=> Methylmalonate + NADH + H+ (R03869, EC 1.2.1.3). Catalysed by aldehyde dehydrogenase (NAD+): P856_637.
- L-3-Aminoisobutanoate <=> (S)-Methylmalonate semialdehyde. L-Alanine + (S)-Methylmalonate semialdehyde <=> Pyruvate + L-3-Aminoisobutanoate (R04187, EC 2.6.1.18). Catalysed by beta-alanine--pyruvate transaminase: bioA_1 (P856_181).
